Reactions with no subsystem in Vibrio cholerae serotype O1 (strain M66-2) (part 5 of 5)
Subsystem of Path2Models BMID000000141314, a genome-scale metabolic model of Vibrio cholerae serotype O1 (strain M66-2). It holds 788 reactions and 515 genes.

629. MNXR21418_i, EC 2.7.7.80
   a carboxy-adenylated small subunit of molybdopterin synthase + diphosphate(3-) <-> a small subunit of molybdopterin synthase + ATP  (intracellular)

630. MNXR63502_i, EC 2.7.7.75
   H(+) + ATP + molybdopterin(3-) <-> diphosphate(3-) + adenylyl-molybdopterin  (intracellular)
   Genes: MetaCyc_GJAW_1535_MONOMER

631. adenylyl-molybdopterin:molybdate molybdate transferase (AMP-forming), EC 2.10.1.1
   H(+) + molybdic acid + adenylyl-molybdopterin <-> 3 H(+) + AMP + H2O + MoO2-molybdopterin cofactor  (intracellular)
   Genes: MetaCyc_GJAW_1535_MONOMER

632. ATP:2,3-dihydroxybenzoate adenylyltransferase, EC 2.7.7.58
   H(+) + ATP + 2,3-dihydroxybenzoate <-> diphosphate(3-) + 2,3-dihydroxybenzoyl 5'-adenylate(1-)  (intracellular)
   Genes: MetaCyc_GJAW_788_MONOMER

633. MNXR21147_i
   AMP + 2,3-dihydroxybenzoate-VibB <-> 2,3-dihydroxybenzoyl 5'-adenylate(1-) + a VibB aryl-carrier protein  (intracellular)

634. MNXR21145_i
   2 H2O + dihydroxyphenyl-5-methyloxazoline-VibF + a VibB aryl-carrier protein <-> L-threonine zwitterion + 2,3-dihydroxybenzoate-VibB + a NRPS VibF  (intracellular)

635. MNXR21146_i
   bis(3-azaniumylpropyl)azanium + 2,3-dihydroxybenzoate-VibB <-> norspermidine-2,3-dihydroxybenzoate + H2O + a VibB aryl-carrier protein  (intracellular)

636. MNXR21148_i
   norspermidine-2,3-dihydroxybenzoate + dihydroxyphenyl-5-methyloxazoline-VibF <-> dihydroxyphenyl-5-methyloxazoline-norspermidine-2,3-dihydroxybenzoate + a NRPS VibF  (intracellular)

637. MNXR21149_i
   vibriobactin + a NRPS VibF <-> dihydroxyphenyl-5-methyloxazoline-norspermidine-2,3-dihydroxybenzoate + dihydroxyphenyl-5-methyloxazoline-VibF  (intracellular)
   Genes: MetaCyc_GJAW_796_MONOMER

638. fluoroacetaldehyde:L-threonine aldehydetransferase, EC 2.2.1.8
   4-fluoro-L-threonine zwitterion + acetaldehyde <-> L-threonine zwitterion + fluoroacetaldehyde  (intracellular)

639. MNXR21144_i
   2 L-threonine zwitterion + bis(3-azaniumylpropyl)azanium + 3 2,3-dihydroxybenzoate <-> vibriobactin + 7 H2O  (intracellular)
   Genes: MetaCyc_GJAW_796_MONOMER

640. MNXR61616_i, EC 2.7.7.61
   2 H(+) + a citrate lyase apo-[acyl-carrier protein] + 2'-(5''-triphosphoribosyl)-3'-dephospho-CoA <-> diphosphate(3-) + a citrate lyase holo-[acyl-carrier protein]  (intracellular)
   Genes: MetaCyc_GJAW_816_MONOMER

641. diphosphate phosphohydrolase, EC 3.6.1.1
   H(+) + 2 phosphate <-> diphosphate(3-) + H2O  (intracellular)
   Genes: MetaCyc_GJAW_1691_MONOMER or MetaCyc_GJAW_2552_MONOMER

642. R02508, EC 2.5.1.48
   H(+) + succinate(2-) + cystathionine <-> L-cysteine zwitterion + O-succinyl-L-homoserinate(1-)  (intracellular)
   Genes: VCM66_2603

643. MNXR21031_i
   (5-hydroxyindol-3-yl)acetaldehyde + L-cysteine zwitterion <-> 5-hydroxyindole thiazolidine carboxylate + H2O  (intracellular)

644. MNXR61980_i, EC 2.3.1.46
   CoA + O-succinyl-L-homoserinate(1-) <-> L-homoserine zwitterion + succinyl-CoA  (intracellular)
   Genes: MetaCyc_GJAW_1617_MONOMER

645. MNXR63343_i, EC 2.3.1.109
   H(+) + N(2)-succinyl-L-ornithinate(1-) + CoA <-> L-ornithinium(1+) + succinyl-CoA  (intracellular)
   Genes: MetaCyc_GJAW_2622_MONOMER

646. MNXR61879_i, EC 2.3.1.109
   H(+) + CoA + N(2)-(3-carboxylatopropionyl)-L-arginine(1-) <-> L-argininium(1+) + succinyl-CoA  (intracellular)
   Genes: MetaCyc_GJAW_2622_MONOMER

647. MNXR64187_i, EC 6.2.1.5
   ADP + phosphate + succinyl-CoA <-> CoA + succinate(2-) + ATP  (intracellular)
   Genes: MetaCyc_GJAW_2073_MONOMER or MetaCyc_GJAW_2074_MONOMER

648. MNXR64196_i, EC 2.3.1.117
   H2O + (S)-2,3,4,5-tetrahydrodipicolinate(2-) + succinyl-CoA <-> CoA + L-2-succinylamino-6-oxoheptanedioate(3-)  (intracellular)
   Genes: MetaCyc_GJAW_2333_MONOMER

649. MNXR21811_i, EC 1.8.99.1
   3 H2O + [DsrC] persulfide <-> HSO(3)(-) + a DsrC protein with an intramolecular disulfide bond  (intracellular)
   Genes: MetaCyc_GJAW_401_MONOMER

650. MNXR21792_i
   a DsrC protein with an intramolecular disulfide bond <-> a DsrC sulfur carrier protein  (intracellular)

651. MNXR21790_i, EC 1.8.99.1
   3 H2O + [DsrC] persulfide <-> HSO(3)(-) + a DsrC sulfur carrier protein  (intracellular)
   Genes: MetaCyc_GJAW_401_MONOMER

652. MNXR23192_i
   H(+) + HSO(3)(-) <-> HSO(3)(-)  (intracellular)

653. MNXR61805_i, EC 3.4.24.3, 3.4.24.7
   a peptide <-> a collagen  (intracellular)
   Genes: MetaCyc_GJAW_1655_MONOMER

654. MNXR61783_i, EC 3.4.21.83, 3.4.24.16, 3.4.24.70
   oligopeptide <-> a peptide  (intracellular)
   Genes: MetaCyc_GJAW_2996_MONOMER or MetaCyc_GJAW_576_MONOMER or MetaCyc_GJAW_664_MONOMER or MetaCyc_GJAW_733_MONOMER or MetaCyc_GJAW_1077_MONOMER or MetaCyc_GJAW_1981_MONOMER or MetaCyc_GJAW_2840_MONOMER

655. MNXR61809_i, EC 3.4.24.57
   H2O + a O-sialoglycoprotein <-> a peptide  (intracellular)
   Genes: MetaCyc_GJAW_524_MONOMER

656. MNXR61806_i, EC 3.4.24.32, 3.5.1.28
   H2O + peptidoglycan <-> N-acetylmuramate + a peptide  (intracellular)
   Genes: MetaCyc_GJAW_360_MONOMER

657. MNXR61880_i, EC 2.3.2.8
   protein polypeptide chain + Arg-tRNA(Arg) <-> tRNA(Arg) + a [protein]-L-arginine  (intracellular)
   Genes: MetaCyc_GJAW_1738_MONOMER

658. L-Leucyl-tRNA:protein leucyltransferase, EC 2.3.2.6
   Leu-tRNA(Leu) + protein polypeptide chain <-> L-leucyl-protein + polynucleotide  (intracellular)
   Genes: MetaCyc_GJAW_1737_MONOMER

659. MNXR63853_i
   polynucleotide <-> tRNA containing 5,6-dihydrouridine  (intracellular)
   Genes: MetaCyc_GJAW_395_MONOMER

660. MNXR61873_i, EC 3.1.1.29
   H2O + N-substituted aminoacyl-tRNA <-> an N-substituted amino acid + polynucleotide  (intracellular)
   Genes: MetaCyc_GJAW_2172_MONOMER

661. ATP:protein phosphotransferase, EC 2.7.1.13, 2.7.11.1, 2.7.11.10, 2.7.11.11, 2.7.11.12, 2.7.11.13, 2.7.11.17, 2.7.11.21, 2.7.11.22, 2.7.11.24, 2.7.11.25, 2.7.11.30, 2.7.11.8, 2.7.11.9, 2.7.12.1, 2.7.12.2
   ATP + protein polypeptide chain <-> a phosphoprotein + ADP  (intracellular)
   Genes: MetaCyc_GJAW_35_MONOMER

662. MNXR1047_i, EC 1.11.1.6
   2 H2O + acetaldehyde <-> hydrogen peroxide + ethanol  (intracellular)
   Genes: MetaCyc_GJAW_1566_MONOMER or MetaCyc_GJAW_1589_MONOMER

663. L-2,4-Diaminobutanoate:pyruvate aminotransferase, EC 2.6.1.46
   pyruvate + L-2,4-diazaniumylbutyrate <-> L-alanine zwitterion + L-aspartate 4-semialdehyde  (intracellular)
   Genes: MetaCyc_GJAW_3551_MONOMER

664. MNXR22557_i
   pyruvate + hydroxylamine <-> H2O + pyruvate oxime  (intracellular)

665. MNXR61854_i, EC 4.1.3.3
   pyruvate + N-acetyl-alpha-D-mannosamine <-> N-acetylneuraminate  (intracellular)
   Genes: MetaCyc_GJAW_1777_MONOMER

666. MNXR61700_i, EC 3.2.1.18
   H2O + a sialyloligosaccharide <-> an oligosaccharide + N-acetylneuraminate  (intracellular)
   Genes: MetaCyc_GJAW_1785_MONOMER

667. Acyl-CoA hydrolase, EC 3.1.2.18, 3.1.2.19, 3.1.2.20
   H2O + acyl-CoA <-> H(+) + CoA + fatty acid anion  (intracellular)
   Genes: MetaCyc_GJAW_1080_MONOMER

668. 1,2-Diacyl-sn-glycerol acylhydrolase, EC 3.1.1.-, 3.1.1.3
   H2O + 1,2-diacyl-sn-glycerol <-> H(+) + 2-acylglycerol + fatty acid anion  (intracellular)

669. MNXR63184_i
   2-acylglycerol <-> a monoacylglycerol  (intracellular)

670. MNXR20332_i, EC 5.3.3.8
   a cis-3-enoyl-CoA <-> a trans-2-enoyl-CoA  (intracellular)
   Genes: MetaCyc_GJAW_1064_MONOMER

671. MNXR37677_i, EC 2.4.2.1
   purine ribonucleoside + arsenate(2-) <-> ribose-1-arsenate + purine nucleobase  (intracellular)
   Genes: MetaCyc_GJAW_2831_MONOMER or MetaCyc_GJAW_2351_MONOMER

672. RXN-14029
   a purine 2'-deoxyribonucleoside: + phosphate <-> purine nucleobase + 2-deoxy-alpha-D-ribose 1-phosphate(2-)  (intracellular)
   Genes: MetaCyc_GJAW_2831_MONOMER or MetaCyc_GJAW_2351_MONOMER

673. MNXR37237_i, EC 2.4.2.1
   purine ribonucleoside + phosphate <-> alpha-D-ribose 1-phosphate(2-) + purine nucleobase  (intracellular)
   Genes: MetaCyc_GJAW_2831_MONOMER or MetaCyc_GJAW_2351_MONOMER

674. MNXR21667_i, EC 2.4.2.1
   5'-chloro-5'-deoxyadenosine + phosphate <-> 5-chloro-5-deoxyribose 1-phosphate + adenine  (intracellular)
   Genes: MetaCyc_GJAW_2831_MONOMER or MetaCyc_GJAW_2351_MONOMER

675. MNXR21687_i, EC 2.4.2.1
   5'-deoxy-5'-fluoroadenosine + phosphate <-> 5-fluoro-5-deoxy-D-ribose-1-phosphate + adenine  (intracellular)
   Genes: MetaCyc_GJAW_2831_MONOMER or MetaCyc_GJAW_2351_MONOMER

676. ATP:3'-dephospho-CoA 5-triphosphoribosyltransferase, EC 2.7.8.25
   adenine + 2'-(5''-triphosphoribosyl)-3'-dephospho-CoA <-> ATP + 3'-dephospho-CoA(2-)  (intracellular)
   Genes: MetaCyc_GJAW_817_MONOMER

677. MNXR24137_i, EC 3.2.2.27
   uracil + an AP(apurinic or apyrimidinic) site created by glycosylic bond cleavage <-> a DNA with uracil  (intracellular)
   Genes: MetaCyc_GJAW_2363_MONOMER

678. MNXR62085_i, EC 2.4.2.29
   H(+) + queuine + a guanine34 in tRNA <-> guanine + queuosine at position 34 of a tRNA  (intracellular)
   Genes: MetaCyc_GJAW_757_MONOMER

679. MNXR49556_i
   an epoxyqueuosine34 in tRNA <-> queuosine at position 34 of a tRNA  (intracellular)
   Genes: MetaCyc_GJAW_358_MONOMER

680. MNXR61976_i, EC 1.7.2.-
   H2O + 2 ferricytochrome c + hydroxylamine <-> 5 H(+) + nitrite + 2 a reduced c-type cytochrome  (intracellular)

681. MNXR63084_i
   a reduced c-type cytochrome + an oxidized cytochrome c554 <-> a reduced cytochrome c554 + ferricytochrome c  (intracellular)

682. R09093
   (6R)-5,10-methylenetetrahydrofolate + H2O <-> formaldehyde + (6S)-5,6,7,8-tetrahydrofolate  (intracellular)

683. citrate hydroxymutase, EC 4.2.1.3
   isocitrate(3-) <-> citrate  (intracellular)
   Genes: VCM66_0562 or VCM66_1293

684. 3-isopropylmalate dehydratase, EC 4.2.1.33
   (2S)-2-isopropylmalate(2-) <-> (2R,3S)-3-isopropylmalate(2-)  (intracellular)
   Genes: VCM66_2414 or VCM66_2415 or MetaCyc_GJAW_2493_MONOMER or MetaCyc_GJAW_2494_MONOMER

685. MNXR2316_i, EC 6.3.3.2
   (6R)-5,10-methenyltetrahydrofolate + ADP + phosphate <-> (6S)-5-formyltetrahydrofolate(2-) + ATP  (intracellular)
   Genes: MetaCyc_GJAW_2480_MONOMER

686. MNXR9565_i, EC 1.14.11.34
   H(+) + H2O + guanidine + (S)-1-pyrroline-5-carboxylate <-> H(+) + N(omega)-hydroxyarginine  (intracellular)

687. MNXR19906_i, EC 3.4.21.88
   cleaved repressor LexA <-> repressor LexA  (intracellular)
   Genes: MetaCyc_GJAW_97_MONOMER

688. MNXR9194_i, EC 5.4.99.29
   a 23S rRNA pseudouridine746 <-> a 23S rRNA uridine746  (intracellular)
   Genes: MetaCyc_GJAW_721_MONOMER

689. MNXR9199_i, EC 5.4.99.22
   a pseudouridine2605 in 23S rRNA <-> a 23S rRNA uridine2605  (intracellular)
   Genes: MetaCyc_GJAW_721_MONOMER

690. MNXR20038_i, EC 5.3.4.1
   a protein with correct disulfide bonds <-> a protein with incorrect disulfide bonds  (intracellular)
   Genes: MetaCyc_GJAW_34_MONOMER

691. MNXR21744_i, EC 5.4.99.23
   a 23S rRNA pseudouridine1911/1915/1917 <-> a 23S rRNA uridine1911/1915/1917  (intracellular)
   Genes: MetaCyc_GJAW_721_MONOMER

692. MNXR9197_i, EC 5.4.99.20
   a 23S rRNA pseudouridine2457 <-> a 23S rRNA uridine2457  (intracellular)
   Genes: MetaCyc_GJAW_721_MONOMER

693. MNXR9198_i, EC 5.4.99.21
   a 23S rRNA pseudouridine2604 <-> a uridine2604 in 23S rRNA  (intracellular)
   Genes: MetaCyc_GJAW_721_MONOMER

694. ATP:1,6-anhydro-N-acetylmuramate 6-phosphotransferase, EC 2.7.1.170
   H2O + 1,6-anhydro-N-acetyl-beta-muramate + ATP <-> H(+) + N-acetyl-beta-muramate 6-phosphate + ADP  (intracellular)
   Genes: MetaCyc_GJAW_703_MONOMER

695. MNXR21353_i
   H2O + benzyl benzoate <-> H(+) + benzoate + benzyl alcohol  (intracellular)

696. MNXR9766_i, EC 3.1.2.23
   H2O + benzoyl-CoA <-> H(+) + CoA + benzoate  (intracellular)

697. benzoyl-CoA:benzyl alcohol O-benzoyltransferase, EC 2.3.1.196
   CoA + benzyl benzoate <-> benzoyl-CoA + benzyl alcohol  (intracellular)

698. MNXR63871_i
   ADP + single-stranded DNA + phosphate <-> a supercoiled duplex DNA + ATP  (intracellular)
   Genes: MetaCyc_GJAW_200_MONOMER or MetaCyc_GJAW_387_MONOMER or MetaCyc_GJAW_1762_MONOMER or MetaCyc_GJAW_1841_MONOMER or MetaCyc_GJAW_2715_MONOMER

699. MNXR62091_i
   2 H(+) + (E)-cinnamoyl-CoA(4-) <-> 3-phenylpropionyl-CoA  (intracellular)

700. MNXR37688_i, EC 6.2.1.26
   ADP + phosphate + 4-(2'-carboxyphenyl)-4-oxobutyryl-CoA <-> CoA + 2-succinatobenzoate + ATP  (intracellular)
   Genes: MetaCyc_GJAW_1958_MONOMER

701. MNXR56026_i, EC 6.3.2.-
   H(+) + UDP-N-acetylmuramoyl-L-alanyl-D-gamma-glutamyl-meso-2,6-diaminoheptanedioate(4-) + ADP + phosphate <-> ATP + UDP-N-acetyl-alpha-D-muramate + L-Ala-D-Glu-meso-A2pm  (intracellular)
   Genes: MetaCyc_GJAW_2549_MONOMER

702. MNXR63919_i
   3-trans,5-cis-tetradecadienoyl-CoA <-> 2-trans,5-cis-tetradecadienoyl-CoA  (intracellular)

703. MNXR24269_i
   H2O + 2-trans,5-cis-tetradecadienoyl-CoA <-> 3-hydroxy-5-cis-tetradecenoyl-CoA  (intracellular)

704. D-arabinose-5-phosphate aldose-ketose-isomerase, EC 5.3.1.13
   D-arabinose 5-phosphate <-> D-ribulose 5-phosphate(2-)  (intracellular)
   Genes: MetaCyc_GJAW_2531_MONOMER

705. MNXR48354_i, EC 5.4.99.12
   a tRNA pseudouridine38-40 <-> a tRNA uridine38-40  (intracellular)
   Genes: MetaCyc_GJAW_2881_MONOMER or MetaCyc_GJAW_533_MONOMER or MetaCyc_GJAW_657_MONOMER or MetaCyc_GJAW_903_MONOMER or MetaCyc_GJAW_1016_MONOMER or MetaCyc_GJAW_2513_MONOMER

706. MNXR61487_i, EC 2.1.1.63
   a DNA containing 6-O-methylguanine + peptidyl-cysteine <-> DNA (without 6-O-methylguanine) + a protein-S-methyl-L-cysteine  (intracellular)
   Genes: MetaCyc_GJAW_3744_MONOMER or MetaCyc_GJAW_3745_MONOMER

707. MNXR58824_i, EC 2.7.1.167
   H(+) + D-glycero-beta-D-manno-heptose 1,7-bisphosphate + ADP <-> D-glycero-D-manno-heptose 7-phosphate + ATP  (intracellular)
   Genes: MetaCyc_GJAW_2439_MONOMER

708. D-glycero-beta-D-manno-heptose-7-phosphate aldose-ketose-isomerase, EC 5.3.1.28
   sedoheptulose 7-phosphate(2-) <-> D-glycero-D-manno-heptose 7-phosphate  (intracellular)
   Genes: MetaCyc_GJAW_590_MONOMER or MetaCyc_GJAW_2234_MONOMER

709. MNXR19655_i, EC 3.1.22.4
   DNA combined with exogenous DNA to form a recombinational junction <-> resolution of recombinational junction formation of two intact strands  (intracellular)
   Genes: MetaCyc_GJAW_1833_MONOMER

710. MNXR24194_i, EC 5.99.1.-
   a DNA segment <-> a DNA segment in reverse orientation  (intracellular)
   Genes: MetaCyc_GJAW_546_MONOMER

711. MNXR62124_i
   (S)-4,5-dihydroxypentane-2,3-dione <-> (2R,4S)-2-methyl-2,4-dihydroxydihydrofuran-3-one  (intracellular)

712. MNXR62125_i
   H2O + (2R,4S)-2-methyl-2,4-dihydroxydihydrofuran-3-one <-> (2R,4S)-2-methyltetrahydrofuran-2,3,3,4-tetrol  (intracellular)

713. MNXR20792_i
   (S)-4,5-dihydroxypentane-2,3-dione <-> (2S,4S)-2-methyl-2,4-dihydroxydihydrofuran-3-one  (intracellular)

714. MNXR20794_i
   H2O + (2S,4S)-2-methyl-2,4-dihydroxydihydrofuran-3-one <-> (2S,4S)-2-methyl-2,3,3,4-tetrahydroxytetrahydrofuran  (intracellular)

715. MNXR20795_i
   tetrahydroxoborate(1-) + (2S,4S)-2-methyl-2,3,3,4-tetrahydroxytetrahydrofuran <-> (2S,4S)-2-methyl-2,3,3,4-tetrahydroxytetrahydrofuran-borate + 2 H2O  (intracellular)

716. MNXR63873_i, EC 2.7.7.-
   single-stranded DNA <-> a short RNA Segment  (intracellular)
   Genes: MetaCyc_GJAW_521_MONOMER

717. MNXR24217_i, EC 3.2.1.-
   a peptidoglycan polymer <-> a peptidoglycan polymer with GlcNAc end + a peptidoglycan polymer with 1,6-anhydromuropeptide end  (intracellular)
   Genes: MetaCyc_GJAW_479_MONOMER or MetaCyc_GJAW_1943_MONOMER or MetaCyc_GJAW_2241_MONOMER or MetaCyc_GJAW_2316_MONOMER

718. MNXR20037_i, EC 5.3.3.14
   a cis-Δ3-decenoyl-[acp] <-> a trans-Δ2-decenoyl-[acp]  (intracellular)

719. MNXR24324_i, EC 3.1.13.1
   AMP + RNase II substrate with no poly-A tail <-> RNase II poly-A substrate mRNA  (intracellular)
   Genes: MetaCyc_GJAW_440_MONOMER or MetaCyc_GJAW_1023_MONOMER or MetaCyc_GJAW_3532_MONOMER

720. MNXR55552_i, EC 2.7.6.5
   H(+) + guanosine 3',5'-bis(diphosphate) + AMP <-> ATP + GDP(2-)  (intracellular)
   Genes: MetaCyc_GJAW_2453_MONOMER

721. MNXR63988_i, EC 1.17.4.-
   H2O + dGDP + an oxidized NrdH glutaredoxin-like protein <-> GDP(2-) + a reduced NrdH glutaredoxin-like protein  (intracellular)

722. MNXR62119_i, EC 1.17.4.-
   CDP + an oxidized NrdH glutaredoxin-like protein <-> H2O + dCDP + a reduced NrdH glutaredoxin-like protein  (intracellular)

723. MNXR63986_i, EC 1.17.4.-
   UDP + a reduced NrdH glutaredoxin-like protein <-> H2O + dUDP + an oxidized NrdH glutaredoxin-like protein  (intracellular)

724. MNXR63987_i, EC 1.17.4.-
   H2O + dADP + an oxidized NrdH glutaredoxin-like protein <-> ADP + a reduced NrdH glutaredoxin-like protein  (intracellular)

725. RXN-14063
   adenosylcobinamide + GTP <-> adenosylcobinamide phosphate(1-) + GDP(2-) + H(+)  (intracellular)
   Genes: MetaCyc_GJAW_1260_MONOMER

726. MNXR61609_i, EC 2.7.1.156
   H(+) + a purine diphosphate + adenosylcobinamide phosphate(1-) <-> a purine triphosphate + adenosylcobinamide  (intracellular)
   Genes: MetaCyc_GJAW_1260_MONOMER

727. MNXR61842_i, EC 6.3.1.10
   H(+) + adenosylcobinamide + ADP + phosphate <-> 1-amino-propan-2-ol + ATP + adenosylcobyrate  (intracellular)
   Genes: MetaCyc_GJAW_2384_MONOMER

728. MNXR62646_i, EC 3.2.1.-
   2-ammonio-2-deoxy-D-glucopyranose 6-phosphate(1-) + 2-ammonio-2-deoxy-D-glucopyranose <-> β-D-glucosaminyl-(1->4)-β-D-glucosamine-6-phosphate + H2O  (intracellular)

729. MNXR19964_i, EC 3.5.1.98
   N(6)-acetyl-L-lysine zwitterion + a deacetylated histone <-> an acetylated histone  (intracellular)
   Genes: MetaCyc_GJAW_2031_MONOMER

730. MNXR20666_i, EC 3.1.3.48
   H2O + a protein-L-tyrosine phosphate <-> a [protein]-L-tyrosine + phosphate  (intracellular)
   Genes: MetaCyc_GJAW_934_MONOMER or MetaCyc_GJAW_1058_MONOMER

731. MNXR61838_i, EC 5.99.1.3
   ATP + double-stranded DNA <-> a negatively supercoiled DNA + ADP + phosphate  (intracellular)
   Genes: MetaCyc_GJAW_15_MONOMER or MetaCyc_GJAW_1279_MONOMER or MetaCyc_GJAW_2432_MONOMER

732. MNXR20040_i, EC 5.99.1.2
   a negatively supercoiled DNA <-> a relaxed DNA  (intracellular)
   Genes: MetaCyc_GJAW_2433_MONOMER or MetaCyc_GJAW_1732_MONOMER or MetaCyc_GJAW_2032_MONOMER

733. MNXR21745_i, EC 5.4.99.24
   a 23S rRNA pseudouridine955/2504/2580 <-> a 23S rRNA uridine955/2504/2580  (intracellular)
   Genes: MetaCyc_GJAW_721_MONOMER or MetaCyc_GJAW_2015_MONOMER

734. MNXR62102_i, EC 2.5.1.17
   ATP + cob(I)yrinate a,c-diamide <-> adenosylcob(III)yrinate a,c-diamide + triphosphate(4-)  (intracellular)
   Genes: MetaCyc_GJAW_1057_MONOMER

735. MNXR24138_i, EC 4.2.99.18
   a DNA containing a apyrimidinic site <-> a damaged DNA pyrimidine  (intracellular)
   Genes: MetaCyc_GJAW_1028_MONOMER

736. MNXR20028_i, EC 4.2.99.18
   a 3'-terminal unsaturated sugar + a 5'-phosphopolynucleotide <-> a DNA containing abasic site  (intracellular)
   Genes: MetaCyc_GJAW_1028_MONOMER

737. MNXR37580_i, EC 3.2.1.-
   H2O + chitin <-> N,N'-diacetylchitobiose  (intracellular)
   Genes: MetaCyc_GJAW_785_MONOMER or MetaCyc_GJAW_1091_MONOMER or MetaCyc_GJAW_1940_MONOMER

738. N,N'-diacetylchitobiose:phosphate N-acetyl-D-glucosaminyltransferase, EC 2.4.1.280, 2.4.1.-
   N,N'-diacetylchitobiose + phosphate <-> N-acetyl-D-glucosamine + N-acetyl-alpha-D-glucosamine 1-phosphate(2-)  (intracellular)
   Genes: MetaCyc_GJAW_622_MONOMER

739. MNXR62645_i, EC 3.2.1.52
   H2O + beta-D-GlcpNAc-(1->4)-beta-D-GlcpNAc-(1->4)-beta-D-GlcpNAc <-> N-acetyl-D-glucosamine + N,N'-diacetylchitobiose  (intracellular)
   Genes: MetaCyc_GJAW_623_MONOMER or MetaCyc_GJAW_704_MONOMER or MetaCyc_GJAW_2220_MONOMER

740. MNXR62643_i, EC 3.2.1.14
   H2O + chitodextrin <-> N,N'-diacetylchitobiose  (intracellular)
   Genes: MetaCyc_GJAW_785_MONOMER or MetaCyc_GJAW_1091_MONOMER or MetaCyc_GJAW_1940_MONOMER or MetaCyc_GJAW_2808_MONOMER or MetaCyc_GJAW_3425_MONOMER

741. MNXR5372_i, EC 2.7.1.17
   H(+) + D-xylulose 5-phosphate(2-) + ADP <-> ATP + D-xylulose  (intracellular)
   Genes: MetaCyc_GJAW_3439_MONOMER

742. MNXR32942_i, EC 5.3.1.5
   aldehydo-D-xylose <-> D-xylulose  (intracellular)

743. MNXR20574_i, EC 2.7.1.60
   H(+) + ADP + an N-acyl-D-mannosamine 6-phosphate <-> ATP + an N-acyl-D-mannosamine  (intracellular)
   Genes: MetaCyc_GJAW_1783_MONOMER

744. MNXR61689_i, EC 3.2.1.14
   H2O + chitin <-> chitodextrin  (intracellular)
   Genes: MetaCyc_GJAW_785_MONOMER or MetaCyc_GJAW_1091_MONOMER or MetaCyc_GJAW_1940_MONOMER or MetaCyc_GJAW_2808_MONOMER or MetaCyc_GJAW_3425_MONOMER

745. MNXR62644_i, EC 3.2.1.14
   H2O + chitodextrin <-> beta-D-GlcpNAc-(1->4)-beta-D-GlcpNAc-(1->4)-beta-D-GlcpNAc  (intracellular)
   Genes: MetaCyc_GJAW_785_MONOMER or MetaCyc_GJAW_1091_MONOMER or MetaCyc_GJAW_1940_MONOMER or MetaCyc_GJAW_2808_MONOMER or MetaCyc_GJAW_3425_MONOMER

746. MNXR63492_i, EC 2.4.1.-
   myo-inositol + D-galactosylononitol <-> 1D-4-O-methyl-myo-inositol + galactinol  (intracellular)
   Genes: MetaCyc_GJAW_264_MONOMER

747. MNXR19366_i, EC 2.3.1.100
   CoA + O-palmitoyl-[myelin proteolipid] <-> MNXM19499_i + palmitoyl-CoA  (intracellular)
   Genes: MetaCyc_GJAW_255_MONOMER

748. MNXR26369_i, EC 6.3.2.10
   H(+) + UDP-N-acetylmuramoyl-L-alanyl-gamma-D-glutamyl-L-lysyl-D-alanyl-D-alanine(3-) + ADP + phosphate <-> ATP + D-alanyl-D-alanine + UDP-N-acetylmuramoyl-L-alanyl-D-gamma-glutamyl-L-lysine(3-)  (intracellular)
   Genes: MetaCyc_GJAW_2409_MONOMER

749. MNXR62348_i, EC 3.4.16.4
   a peptidoglycan dimer (meso-diaminopimelate containing) + 2 H2O <-> a peptidoglycan with D,D cross-links (meso-diaminopimelate containing) + 2 D-alanine zwitterion + Undecaprenyl diphosphate  (intracellular)
   Genes: MetaCyc_GJAW_3043_MONOMER or MetaCyc_GJAW_642_MONOMER or MetaCyc_GJAW_964_MONOMER

750. MNXR62278_i, EC 3.4.16.4
   H(+) + a peptidoglycan with D,D cross-link (S. aureus) + 4 D-alanine zwitterion + Undecaprenyl diphosphate <-> 2 a peptidoglycan dimer (S. aureus) + 3 H2O  (intracellular)
   Genes: MetaCyc_GJAW_3043_MONOMER or MetaCyc_GJAW_642_MONOMER or MetaCyc_GJAW_964_MONOMER

751. MNXR19851_i, EC 3.4.16.4
   D-alanine zwitterion + a N-acetylglucosamine--N-acetylmuramyl-(tetrapeptide) pyrophosphoryl-undecaprenol <-> a lipid II + H2O  (intracellular)
   Genes: MetaCyc_GJAW_3043_MONOMER or MetaCyc_GJAW_642_MONOMER or MetaCyc_GJAW_964_MONOMER

752. MNXR62358_i, EC 3.4.16.4
   H(+) + a peptidoglycan with D,D cross-link (E. faecium) + 4 D-alanine zwitterion + Undecaprenyl diphosphate <-> 2 a peptidoglycan dimer (E. faeciums) + 3 H2O  (intracellular)
   Genes: MetaCyc_GJAW_3043_MONOMER or MetaCyc_GJAW_642_MONOMER or MetaCyc_GJAW_964_MONOMER

753. MNXR61525_i, EC 2.4.1.129
   undecaprenyldiphosphonato-N-acetyl-(N-acetylglucosaminyl)muramoyl-L-alanyl-gamma-D-glutamyl-L-lysyl-D-alanyl-D-alanine + peptidoglycan <-> peptidoglycan + Undecaprenyl diphosphate  (intracellular)

754. MNXR63920_i, EC 2.4.1.129
   H(+) + a peptidoglycan dimer (meso-diaminopimelate containing) + Undecaprenyl diphosphate <-> 2 N-acetylmuramoyl-L-alanyl-D-glutamyl-meso-2,6-diaminopimelyl-D-alanyl-D-alanine-diphosphoundecaprenyl-N-acetylglucosamine  (intracellular)
   Genes: MetaCyc_GJAW_2411_MONOMER

755. MNXR9196_i, EC 5.4.99.19
   a 16S rRNA pseudouridine516 <-> a 16S rRNA uridine516  (intracellular)
   Genes: MetaCyc_GJAW_1640_MONOMER

756. MNXR20567_i, EC 2.7.1.59
   H(+) + N-acetyl-D-glucosamine 6-phosphate + ADP <-> N-acetyl-beta-D-glucosamine + ATP  (intracellular)
   Genes: MetaCyc_GJAW_624_MONOMER or MetaCyc_GJAW_1539_MONOMER

757. MNXR63890_i, EC 3.2.1.52
   N-acetyl-beta-D-glucosamine + 1,6-anhydro-N-acetyl-beta-muramate <-> N-acetyl-β-D-glucosamine(anhydrous)-N-acetylmuramate + H2O  (intracellular)
   Genes: MetaCyc_GJAW_623_MONOMER or MetaCyc_GJAW_704_MONOMER or MetaCyc_GJAW_2220_MONOMER

758. MNXR24228_i, EC 3.5.1.28
   GlcNAc-1,6-anhMurNAc-L-Ala-γ-D-Glu-DAP-D-Ala + H2O <-> N-acetyl-β-D-glucosamine(anhydrous)-N-acetylmuramate + L-alanyl-gamma-D-glutamyl-meso-diaminopimelate-D-alanine  (intracellular)
   Genes: MetaCyc_GJAW_2423_MONOMER or MetaCyc_GJAW_360_MONOMER

759. MNXR62415_i, EC 3.2.1.52
   H2O + an N-acetyl-D-galactosalaminyl-[glycoprotein] <-> Polysaccharide + N-acetyl-beta-D-galactosamine  (intracellular)
   Genes: MetaCyc_GJAW_623_MONOMER or MetaCyc_GJAW_704_MONOMER or MetaCyc_GJAW_2220_MONOMER

760. D-ribose pyranase, EC 5.-.-.-, 5.4.99.-, 5.5.1.n1
   beta-D-ribopyranose <-> beta-D-ribose  (intracellular)
   Genes: MetaCyc_GJAW_2904_MONOMER

761. MNXR61712_i, EC 3.2.1.52
   an N-acetyl-β-D-hexosaminide + H2O <-> an N-acetyl-β-D-hexosamine + A  (intracellular)
   Genes: MetaCyc_GJAW_623_MONOMER or MetaCyc_GJAW_704_MONOMER or MetaCyc_GJAW_2220_MONOMER

762. MNXR62606_i, EC 3.1.1.29
   H2O + Asn-tRNA(Asn) <-> 2 H(+) + L-asparagine zwitterion + tRNA(Asn)  (intracellular)
   Genes: MetaCyc_GJAW_2172_MONOMER

763. MNXR19648_i, EC 3.1.21.2
   an AP(apurinic or apyrimidinic) site created by glycosylic bond cleavage <-> AP site removed from DNA  (intracellular)
   Genes: MetaCyc_GJAW_2364_MONOMER

764. RXN-14026
   CMP + H2O <-> cytidine + phosphate  (intracellular)

765. MNXR11325_i, EC 2.7.8.26
   H(+) + GMP(3-) + adenosylcobalamin 5'-phosphate <-> adenosylcobinamide-GDP + alpha-ribazole 5'-phosphate(2-)  (intracellular)
   Genes: MetaCyc_GJAW_1259_MONOMER

766. MNXR56429_i, EC 3.1.3.3
   H(+) + serine zwitterion + phosphate <-> H(+) + O-phosphonatooxyserine(2-) + H2O  (intracellular)
   Genes: MetaCyc_GJAW_2349_MONOMER

767. MNXR24195_i, EC 1.-.-.-
   2 H(+) + N-ethylmaleimide <-> N-ethylsuccinimide  (intracellular)
   Genes: MetaCyc_GJAW_3720_MONOMER

768. MNXR63918_i, EC 3.1.2.-
   H2O + 3-trans,5-cis-tetradecadienoyl-CoA <-> H(+) + CoA + 3-trans,5-cis-tetradecadienoate  (intracellular)
   Genes: MetaCyc_GJAW_1080_MONOMER

769. MNXR49853_i, EC 3.4.-.-
   H2O + peptidoglycan D-alanyl-DAP crosslink <-> peptidoglycan tetrapeptide, glycan chain 1 + peptidoglycan tetrapeptide, glycan chain 2  (intracellular)
   Genes: MetaCyc_GJAW_3597_MONOMER

770. MNXR63859_i, EC 3.1.11.5
   double-stranded DNA <-> a 5'-phosphooligonucleotide  (intracellular)
   Genes: MetaCyc_GJAW_2323_MONOMER or MetaCyc_GJAW_2324_MONOMER or MetaCyc_GJAW_2326_MONOMER

771. MNXR62226_i, EC 4.1.2.25
   glycolaldehyde + 2-amino-6-(hydroxymethyl)-7,8-dihydropteridin-4-ol <-> 7,8-dihydromonapterin  (intracellular)
   Genes: MetaCyc_GJAW_527_MONOMER

772. MNXR62919_i, EC 3.1.3.27
   H2O + phosphatidylglycerophosphate (1-octadecenoyl(9Z), 2-palmitoyl) <-> phosphate + 1-18:1-2-16:0-phosphatidylglycerol  (intracellular)
   Genes: MetaCyc_GJAW_2815_MONOMER or MetaCyc_GJAW_2269_MONOMER

773. MNXR61929_i, EC 4.1.99.3
   cyclobutadipyrimidine <-> DNA-Adjacent-Pyrimidines  (intracellular)
   Genes: MetaCyc_GJAW_2835_MONOMER or MetaCyc_GJAW_1413_MONOMER or MetaCyc_GJAW_1800_MONOMER

774. MNXR49336_i, EC 5.2.1.8
   peptidylproline (ω = 180) <-> peptidylproline (ω = 0)  (intracellular)
   Genes: MetaCyc_GJAW_3386_MONOMER or MetaCyc_GJAW_3681_MONOMER or MetaCyc_GJAW_370_MONOMER or MetaCyc_GJAW_466_MONOMER or MetaCyc_GJAW_696_MONOMER or MetaCyc_GJAW_1835_MONOMER or MetaCyc_GJAW_1905_MONOMER or MetaCyc_GJAW_1910_MONOMER or MetaCyc_GJAW_2303_MONOMER or MetaCyc_GJAW_2574_MONOMER or MetaCyc_GJAW_2610_MONOMER

775. MNXR9339_i, EC 3.1.3.73
   H2O + adenosylcobalamin 5'-phosphate <-> adenosylcobalamin + phosphate  (intracellular)

776. MNXR24216_i, EC 3.2.2.20
   3-methyladenine + a DNA containing a purinic site <-> a DNA with alkylated adenine + H2O  (intracellular)
   Genes: MetaCyc_GJAW_1676_MONOMER

777. MNXR9190_i, EC 5.4.99.25
   a tRNA pseudouridine55 <-> a tRNA uridine55  (intracellular)
   Genes: MetaCyc_GJAW_903_MONOMER

778. MNXR9191_i, EC 5.4.99.26
   a tRNA pseudouridine65 <-> a tRNA uridine65  (intracellular)
   Genes: MetaCyc_GJAW_903_MONOMER

779. MNXR9192_i, EC 5.4.99.27
   a tRNA pseudouridine13 <-> a tRNA uridine13  (intracellular)
   Genes: MetaCyc_GJAW_903_MONOMER

780. MNXR9193_i, EC 5.4.99.28
   a tRNA pseudouridine32 <-> a tRNA uridine32  (intracellular)
   Genes: MetaCyc_GJAW_903_MONOMER

781. MNXR24139_i, EC 3.2.2.23
   an AP(apurinic or apyrimidinic) site created by glycosylic bond cleavage <-> a damaged DNA (purine or pyrimidine)  (intracellular)
   Genes: MetaCyc_GJAW_225_MONOMER

782. MNXR61951_i, EC 2.4.1.-
   H(+) + dTDP + alpha-D-FucNAc4-(1->4)-beta-D-ManNAcA-(1->4)-D-GlcNAc-undecaprenyl diphosphate <-> beta-D-ManNAcA-(1->4)-alpha-D-GlcNAc-1-diphospho-ditrans,octacis-undecaprenol + dTDP-4-acetamido-4,6-dideoxy-D-galactose  (intracellular)

783. BIOMASS_REACTION
   glycine + L-tyrosine zwitterion + L-aspartate(1-) + L-lysinium(1+) + L-threonine zwitterion + L-isoleucine zwitterion + L-leucine zwitterion + L-valine zwitterion + L-argininium(1+) + L-asparagine zwitterion + glutamate(1-) + L-glutamine zwitterion + L-proline + L-histidine zwitterion + L-alanine zwitterion + L-serine + L-cysteine zwitterion + L-methionine zwitterion + L-phenylalanine + L-tryptophan zwitterion + AMP + GMP(3-) + CMP + UMP(2-) + dAMP + dGMP(2-) + dCMP(2-) + dTMP + glycogen + ATP -> ADP + phosphate + biomass  (biomass)

784. MNXR19827_i, EC 3.4.11.-, 3.4.11.2, 3.4.21.-
   polypeptide <-> 2 polypeptide  (intracellular)
   Genes: MetaCyc_GJAW_1503_MONOMER or MetaCyc_GJAW_3530_MONOMER

785. MNXR63848_i, EC 3.2.1.26
   H2O + beta-D-fructofuranoside <-> beta-D-fructofuranose + beta-D-fructofuranoside  (intracellular)
   Genes: MetaCyc_GJAW_3380_MONOMER

786. MNXR20651_i, EC 2.7.4.1
   ATP + long chain polyphosphate <-> long chain polyphosphate + ADP  (intracellular)
   Genes: MetaCyc_GJAW_739_MONOMER

787. MNXR20341_i, EC 3.6.1.11
   H2O + long chain polyphosphate <-> long chain polyphosphate + phosphate  (intracellular)
   Genes: MetaCyc_GJAW_738_MONOMER

788. MNXR5103_i, EC 2.7.1.89
   H(+) + thiamine(1+) monophosphate(2-) + ADP <-> ATP + thiamine(1+)  (intracellular)